Cardiolipin Biosynthesis CL(13:0/18:0/18:2(9Z,11Z)/22:0) (SMP0622425)

Organism: Rattus norvegicus
Category: Metabolite Pathway / Metabolic
Propagated by homology from SMP0195463

Summary:
Cardiolipin (CL) is an important component of the inner mitochondrial membrane where it constitutes about 20% of the total lipid composition. It is essential for the optimal function of numerous enzymes that are involved in mitochondrial energy metabolism (Wikipedia). Cardiolipin biosynthesis occurs mainly in the mitochondria, but there also exists an alternative synthesis route for CDP-diacylglycerol that takes place in the endoplasmic reticulum. This second route may supplement this pathway. All membrane-localized enzymes are coloured dark green in the image. First, dihydroxyacetone phosphate (or glycerone phosphate) from glycolysis is used by the cytosolic enzyme glycerol-3-phosphate dehydrogenase [NAD(+)] to synthesize sn-glycerol 3-phosphate. Second, the mitochondrial outer membrane enzyme glycerol-3-phosphate acyltransferase esterifies an acyl-group to the sn-1 position of sn-glycerol 3-phosphate to form 1-acyl-sn-glycerol 3-phosphate (lysophosphatidic acid or LPA). Third, the enzyme 1-acyl-sn-glycerol-3-phosphate acyltransferase converts LPA into phosphatidic acid (PA or 1,2-diacyl-sn-glycerol 3-phosphate) by esterifying an acyl-group to the sn-2 position of the glycerol backbone. PA is then transferred to the inner mitochondrial membrane to continue cardiolipin synthesis. Fourth, magnesium-dependent phosphatidate cytidylyltransferase catalyzes the conversion of PA into CDP-diacylglycerol. Fifth, CDP-diacylglycerol--glycerol-3-phosphate 3-phosphatidyltransferase synthesizes phosphatidylglycerophosphate (PGP). Sixth, phosphatidylglycerophosphatase and protein-tyrosine phosphatase dephosphorylates PGP to form phosphatidylglycerol (PG). Last, cardiolipin synthase catalyzes the synthesis of cardiolipin by transferring a phosphatidyl group from a second CDP-diacylglycerol to PG. It requires a divalent metal cation cofactor.

References:
PMID 15057822, PMID 22673903, PMID 15489334, PMID 15632090